Glycerophospholipid metabolism in Paenibacillus graminis C4D1M (part 1 of 2)
Subsystem of AGORA 1.03 Paenibacillus graminis C4D1M, a genome-scale metabolic model of Paenibacillus graminis C4D1M. It holds 192 reactions and 29 genes.

1. 14-methyl-hexa-decanoyl-ACP[acyl-carrier-protein] transferase (AIHPDCOATA)
   14-methyl-hexa-decanoyl-ACP + CoA <-> acyl carrier protein + fa12coa,Anteiso-C17:0 CoA Anteisoheptadecanoyl-CoA  (cytosol)
   Genes: g.1267.peg.4367 or g.1267.peg.4726

2. 2-methylbutanoyl-CoA[acyl-carrier-protein] transferase (2MBCOATA)
   2-methylbutanoyl-CoA(4-) + acyl carrier protein <-> 2-methylbutanoyl-ACP,2-methylbutyryl-ACP + CoA  (cytosol)
   Genes: g.1267.peg.4726 or g.1267.peg.4367

3. 12-methyl-tetra-decanoyl-ACP[acyl-carrier-protein] transferase (AIPDCOATA)
   12-methyl-tetra-decanoyl-ACP + CoA <-> acyl carrier protein + fa4coa,Anteiso-C15:0 CoA Anteisopentadecanoyl-CoA  (cytosol)
   Genes: g.1267.peg.4726 or g.1267.peg.4367

4. 2-methylpropionyl-CoA[acyl-carrier-protein] transferase (IBCOATA)
   acyl carrier protein + isobutyryl-CoA(4-) <-> 2-methylpropionyl-ACP,isobutyryl-ACP + CoA  (cytosol)
   Genes: g.1267.peg.4367 or g.1267.peg.4726

5. 14-methyl-pentadecanoyl-ACP[acyl-carrier-protein] transferase (IHDCOATA)
   14-methyl-pentadecanoyl-ACP + CoA <-> acyl carrier protein + fa6coa,Iso-C16:0 CoA Isohexadecanoyl-CoA  (cytosol)
   Genes: g.1267.peg.4726 or g.1267.peg.4367

6. 15-methyl-hexa-decanoyl-ACP[acyl-carrier-protein] transferase (IHPDCOATA)
   15-methyl-hexa-decanoyl-ACP + CoA <-> acyl carrier protein + fa11coa, Iso-C17:0 CoA Isoheptadecanoyl-CoA  (cytosol)
   Genes: g.1267.peg.4367 or g.1267.peg.4726

7. 13-methyl-tetra-decanoyl-ACP[acyl-carrier-protein] transferase (IPDCOATA)
   13-methyl-tetra-decanoyl-ACP + CoA <-> acyl carrier protein + fa3coa,Iso-C15:0 CoA Isopentadecanoyl-CoA  (cytosol)
   Genes: g.1267.peg.4726 or g.1267.peg.4367

8. 12-methyl-tridecanoyl-ACP[acyl-carrier-protein] transferase (ITDCOATA)
   12-methyl-tridecanoyl-ACP + CoA <-> acyl carrier protein + fa1coa,Iso-C14:0 CoA Isotetradecanoyl-CoA  (cytosol)
   Genes: g.1267.peg.4726 or g.1267.peg.4367

9. 3-methylbutanoyl-CoA[acyl-carrier-protein] transferase (IVCOATA)
   acyl carrier protein + Isovaleryl-CoA <-> 3-methylbutanoyl-ACP,isovaleryl-ACP + CoA  (cytosol)
   Genes: g.1267.peg.4726 or g.1267.peg.4367

10. hexadecanoyl-ACP[acyl-carrier-protein] transferase (PMTCOATA)
   CoA + Palmitoyl-ACP (n-C16:0ACP) <-> acyl carrier protein + Palmitoyl-CoA (n-C16:0CoA)  (cytosol)
   Genes: g.1267.peg.4367 or g.1267.peg.4726

11. stearyl-ACP[acyl-carrier-protein] transferase (STCOATA)
   CoA + Octadecanoyl-ACP (n-C18:0ACP) <-> acyl carrier protein + Stearoyl-CoA (n-C18:0CoA)  (cytosol)
   Genes: g.1267.peg.4726 or g.1267.peg.4367

12. tetradecanoyl-ACP[acyl-carrier-protein] transferase (TDCOATA)
   CoA + Myristoyl-ACP (n-C14:0ACP) <-> acyl carrier protein + Tetradecanoyl-CoA (n-C14:0CoA)  (cytosol)
   Genes: g.1267.peg.4726 or g.1267.peg.4367

13. myristoyl-1-acylglycerol-3-phosphate O-acyltransferase (ACOAAGPAT140)
   1-tetradecanoyl-sn-glycerol 3-phosphate + Tetradecanoyl-CoA (n-C14:0CoA) -> CoA + 1,2-ditetradecanoyl-sn-glycerol 3-phosphate  (cytosol)
   Genes: g.1267.peg.15 or g.1267.peg.1277

14. CDP-diacylglycerol synthetase (n-C14:0) (DASYN140), EC 2.7.7.41
   CTP + H+ + 1,2-ditetradecanoyl-sn-glycerol 3-phosphate -> CDP-1,2-ditetradecanoylglycerol + Diphosphate  (cytosol)
   Genes: g.1267.peg.1990

15. CDP-Diacylglycerol pyrophostatase (n-C14:0) (CDAPPA140), EC 3.6.1.26
   CDP-1,2-ditetradecanoylglycerol + H2O -> CMP + 2 H+ + 1,2-ditetradecanoyl-sn-glycerol 3-phosphate  (cytosol)
   Genes: g.1267.peg.348

16. Phosphatidylglycerol synthase (n-C14:0) (PGSA140)
   CDP-1,2-ditetradecanoylglycerol + Glycerol 3-phosphate -> CMP + H+ + Phosphatidylglycerophosphate (ditetradecanoyl, n-C14:0)  (cytosol)
   Genes: g.1267.peg.4191 or g.1267.peg.2131

17. phosphatidylglycerol phosphate phosphatase (n-C14:0) (PGPP140)
   H2O + Phosphatidylglycerophosphate (ditetradecanoyl, n-C14:0) -> Phosphatidylglycerol (ditetradecanoyl, n-C14:0) + phosphate  (cytosol)
   Genes: g.1267.peg.4386

18. myristoyl-cardiolipin synthase (CLPNS140)
   2 Phosphatidylglycerol (ditetradecanoyl, n-C14:0) <-> cardiolipin (tetratetradecanoyl, n-C14:0) + Glycerol  (cytosol)
   Genes: g.1267.peg.58 or g.1267.peg.904 or g.1267.peg.6677 or g.1267.peg.6201

19. palmitoyl-cardiolipin synthase (CLPNS160)
   2 Phosphatidylglycerol (dihexadecanoyl, n-C16:0) <-> cardiolipin (tetrahexadecanoyl, n-C16:0) + Glycerol  (cytosol)
   Genes: g.1267.peg.6201 or g.1267.peg.6677 or g.1267.peg.904 or g.1267.peg.58

20. stearoyl-cardiolipin synthase (CLPNS180)
   2 Phosphatidylglycerol (dioctadecanoyl, n-C18:0) <-> cardiolipin (tetraoctadecanoyl, n-C18:0) + Glycerol  (cytosol)
   Genes: g.1267.peg.58 or g.1267.peg.6677 or g.1267.peg.904 or g.1267.peg.6201

21. anteisopentadecanoyl-cardiolipin synthase (CLPNSAI15)
   2 Phosphatidylglycerol (12-methyl-tetradecanoyl, anteiso-C15) <-> cardiolipin (12-methyl-tetradecanoyl, anteiso-C15) + Glycerol  (cytosol)
   Genes: g.1267.peg.904 or g.1267.peg.6677 or g.1267.peg.58 or g.1267.peg.6201

22. anteisoheptadecanoyl-cardiolipin synthase (CLPNSAI17)
   2 Phosphatidylglycerol (14-methyl-hexadecanoyl, anteiso-C17) <-> cardiolipin (14-methyl-hexadecanoyl, anteiso-C17) + Glycerol  (cytosol)
   Genes: g.1267.peg.6201 or g.1267.peg.58 or g.1267.peg.904 or g.1267.peg.6677

23. isotetradecanoyl-cardiolipin synthase (CLPNSI14)
   2 Phosphatidylglycerol (12-methyltridecanoyl, iso-C14) <-> cardiolipin (12-methyl-tridecanoyl, iso-C14) + Glycerol  (cytosol)
   Genes: g.1267.peg.6201 or g.1267.peg.6677 or g.1267.peg.904 or g.1267.peg.58

24. isopentadecanoyl-cardiolipin synthase (CLPNSI15)
   2 Phosphatidylglycerol (13-methyltetradecanoyl, iso-C15) <-> cardiolipin (13-methyl-tetradecanoyl, iso-C15) + Glycerol  (cytosol)
   Genes: g.1267.peg.904 or g.1267.peg.6677 or g.1267.peg.58 or g.1267.peg.6201

25. isohexadecanoyl-cardiolipin synthase (CLPNSI16)
   2 Phosphatidylglycerol (14-methylpentadecanoyl, iso-C16) <-> cardiolipin (14-methyl-pentadecanoyl, iso-C16) + Glycerol  (cytosol)
   Genes: g.1267.peg.58 or g.1267.peg.6677 or g.1267.peg.904 or g.1267.peg.6201

26. isoheptadecanoyl-cardiolipin synthase (CLPNSI17)
   2 Phosphatidylglycerol (15-methyl-hexadecanoyl, iso-C17) <-> cardiolipin (15-methyl-hexadecanoyl, iso-C17) + Glycerol  (cytosol)
   Genes: g.1267.peg.58 or g.1267.peg.6677 or g.1267.peg.904 or g.1267.peg.6201

27. Glycerol Kinase (GLYK), EC 2.7.1.30
   ATP + Glycerol -> ADP + Glycerol 3-phosphate + H+  (cytosol)
   Genes: g.1267.peg.514 or g.1267.peg.2654

28. glycerol-3-phosphate acyltransferase (C12:0) (G3PAT120), EC 2.3.1.15
   Dodecanoyl-ACP (n-C12:0ACP) + Glycerol 3-phosphate -> 1-acyl-sn-glycerol 3-phosphate(2-) + acyl carrier protein  (cytosol)
   Genes: g.1267.peg.2541 and g.1267.peg.4253

29. 1-tetradecanoyl-sn-glycerol 3-phosphate O-acyltransferase (n-C12:0) (AGPAT120), EC 2.3.1.51
   1-acyl-sn-glycerol 3-phosphate(2-) + Dodecanoyl-ACP (n-C12:0ACP) -> acyl carrier protein + 1,2-didodecanoyl-sn-glycerol 3-phosphate  (cytosol)
   Genes: g.1267.peg.15 or g.1267.peg.1277

30. CDP-diacylglycerol synthetase (n-C12:0) (DASYN120), EC 2.7.7.41
   CTP + H+ + 1,2-didodecanoyl-sn-glycerol 3-phosphate -> CDP-1,2-didodecanoylglycerol + Diphosphate  (cytosol)
   Genes: g.1267.peg.1990

31. CDP-Diacylglycerol pyrophostatase (n-C12:0) (CDAPPA120), EC 3.6.1.26
   CDP-1,2-didodecanoylglycerol + H2O -> CMP + 2 H+ + 1,2-didodecanoyl-sn-glycerol 3-phosphate  (cytosol)
   Genes: g.1267.peg.348

32. Phosphatidylglycerol synthase (n-C12:0) (PGSA120), EC 2.7.8.5
   CDP-1,2-didodecanoylglycerol + Glycerol 3-phosphate -> CMP + H+ + Phosphatidylglycerophosphate (didodecanoyl, n-C12:0)  (cytosol)
   Genes: g.1267.peg.2131 or g.1267.peg.4191

33. phosphatidylglycerol phosphate phosphatase (n-C14:0) (PGPP120), EC 3.1.3.27
   H2O + Phosphatidylglycerophosphate (didodecanoyl, n-C12:0) -> Phosphatidylglycerol (didodecanoyl, n-C12:0) + phosphate  (cytosol)
   Genes: g.1267.peg.4386

34. Phosphatidylserine syntase (n-C12:0) (PSSA120), EC 2.7.8.8
   CDP-1,2-didodecanoylglycerol + L-serine -> CMP + H+ + phosphatidylserine (didodecanoyl, n-C12:0)  (cytosol)
   Genes: g.1267.peg.572

35. Phosphatidylserine decarboxylase (n-C12:0) (PSD120), EC 4.1.1.65
   H+ + phosphatidylserine (didodecanoyl, n-C12:0) -> CO2 + phosphatidylethanolamine (didodecanoyl, n-C12:0)  (cytosol)
   Genes: g.1267.peg.305 or g.1267.peg.2415

36. Lysophospholipase L1 (2-acylglycerophosphotidate, n-C12:0) (LPLIPAL1A120)
   1-acyl-sn-glycerol 3-phosphate(2-) + H2O -> laurate + Glycerol 3-phosphate + H+  (cytosol)
   Genes: g.1267.peg.5096 or g.1267.peg.3422

37. glycerol-3-phosphate acyltransferase (C14:0) (G3PAT140), EC 2.3.1.15
   Glycerol 3-phosphate + Myristoyl-ACP (n-C14:0ACP) -> 1-tetradecanoyl-sn-glycerol 3-phosphate + acyl carrier protein  (cytosol)
   Genes: g.1267.peg.4253 and g.1267.peg.2541

38. 1-tetradecanoyl-sn-glycerol 3-phosphate O-acyltransferase (n-C14:0) (AGPAT140), EC 2.3.1.51
   1-tetradecanoyl-sn-glycerol 3-phosphate + Myristoyl-ACP (n-C14:0ACP) -> acyl carrier protein + 1,2-ditetradecanoyl-sn-glycerol 3-phosphate  (cytosol)
   Genes: g.1267.peg.1277 or g.1267.peg.15

39. Lysophospholipase L1 (2-acylglycerophosphotidate, n-C14:0) (LPLIPAL1A140)
   1-tetradecanoyl-sn-glycerol 3-phosphate + H2O -> Glycerol 3-phosphate + H+ + tetradecanoate (n-C14:0)  (cytosol)
   Genes: g.1267.peg.3422 or g.1267.peg.5096

40. glycerol-3-phosphate acyltransferase (C14:1) (G3PAT141), EC 2.3.1.15
   Glycerol 3-phosphate + cis-tetradec-7-enoyl-[acyl-carrier protein] (n-C14:1) -> 1-tetradec-7-enoyl-sn-glycerol 3-phosphate + acyl carrier protein  (cytosol)
   Genes: g.1267.peg.2541 and g.1267.peg.4253

41. 1-tetradec-7-enoyl-sn-glycerol 3-phosphate O-acyltransferase (n-C14:1) (AGPAT141), EC 2.3.1.51
   1-tetradec-7-enoyl-sn-glycerol 3-phosphate + cis-tetradec-7-enoyl-[acyl-carrier protein] (n-C14:1) -> acyl carrier protein + 1,2-ditetradec-7-enoyl-sn-glycerol 3-phosphate  (cytosol)
   Genes: g.1267.peg.15 or g.1267.peg.1277

42. CDP-diacylglycerol synthetase (n-C14:1) (DASYN141), EC 2.7.7.41
   CTP + H+ + 1,2-ditetradec-7-enoyl-sn-glycerol 3-phosphate -> CDP-1,2-ditetradec-7-enoylglycerol + Diphosphate  (cytosol)
   Genes: g.1267.peg.1990

43. CDP-Diacylglycerol pyrophostatase (n-C14:1) (CDAPPA141), EC 3.6.1.26
   CDP-1,2-ditetradec-7-enoylglycerol + H2O -> CMP + 2 H+ + 1,2-ditetradec-7-enoyl-sn-glycerol 3-phosphate  (cytosol)
   Genes: g.1267.peg.348

44. Phosphatidylglycerol synthase (n-C14:1) (PGSA141)
   CDP-1,2-ditetradec-7-enoylglycerol + Glycerol 3-phosphate -> CMP + H+ + Phosphatidylglycerophosphate (ditetradec-7-enoyl, n-C14:1)  (cytosol)
   Genes: g.1267.peg.4191 or g.1267.peg.2131

45. phosphatidylglycerol phosphate phosphatase (n-C14:1) (PGPP141)
   H2O + Phosphatidylglycerophosphate (ditetradec-7-enoyl, n-C14:1) -> Phosphatidylglycerol (ditetradec-7-enoyl, n-C14:1) + phosphate  (cytosol)
   Genes: g.1267.peg.4386

46. Phosphatidylserine syntase (n-C14:1) (PSSA141)
   CDP-1,2-ditetradec-7-enoylglycerol + L-serine -> CMP + H+ + phosphatidylserine (ditetradec-7-enoyl, n-C14:1)  (cytosol)
   Genes: g.1267.peg.572

47. Phosphatidylserine decarboxylase (n-C14:1) (PSD141)
   H+ + phosphatidylserine (ditetradec-7-enoyl, n-C14:1) -> CO2 + phosphatidylethanolamine (ditetradec-7-enoyl, n-C14:1)  (cytosol)
   Genes: g.1267.peg.305 or g.1267.peg.2415

48. Lysophospholipase L1 (2-acylglycerophosphotidate, n-C14:1) (LPLIPAL1A141)
   1-tetradec-7-enoyl-sn-glycerol 3-phosphate + H2O -> Glycerol 3-phosphate + H+ + tetradecenoate (n-C14:1)  (cytosol)
   Genes: g.1267.peg.3422 or g.1267.peg.5096

49. glycerol-3-phosphate acyltransferase (C16:0) (G3PAT160), EC 2.3.1.15
   Glycerol 3-phosphate + Palmitoyl-ACP (n-C16:0ACP) -> 1-hexadecanoyl-sn-glycerol 3-phosphate + acyl carrier protein  (cytosol)
   Genes: g.1267.peg.4253 and g.1267.peg.2541

50. palmitoyl-1-acylglycerol-3-phosphate O-acyltransferase (ACOAAGPAT160)
   1-hexadecanoyl-sn-glycerol 3-phosphate + Palmitoyl-CoA (n-C16:0CoA) -> CoA + 1,2-dihexadecanoyl-sn-glycerol 3-phosphate  (cytosol)
   Genes: g.1267.peg.15 or g.1267.peg.1277

51. CDP-diacylglycerol synthetase (n-C16:0) (DASYN160), EC 2.7.7.41
   CTP + H+ + 1,2-dihexadecanoyl-sn-glycerol 3-phosphate -> CDP-1,2-dihexadecanoylglycerol + Diphosphate  (cytosol)
   Genes: g.1267.peg.1990

52. CDP-Diacylglycerol pyrophostatase (n-C16:0) (CDAPPA160), EC 3.6.1.26
   CDP-1,2-dihexadecanoylglycerol + H2O -> CMP + 2 H+ + 1,2-dihexadecanoyl-sn-glycerol 3-phosphate  (cytosol)
   Genes: g.1267.peg.348

53. Phosphatidylglycerol synthase (n-C16:0) (PGSA160), EC 2.7.8.5
   CDP-1,2-dihexadecanoylglycerol + Glycerol 3-phosphate -> CMP + H+ + Phosphatidylglycerophosphate (dihexadecanoyl, n-C16:0)  (cytosol)
   Genes: g.1267.peg.2131 or g.1267.peg.4191

54. phosphatidylglycerol phosphate phosphatase (n-C16:0) (PGPP160), EC 3.1.3.27
   H2O + Phosphatidylglycerophosphate (dihexadecanoyl, n-C16:0) -> Phosphatidylglycerol (dihexadecanoyl, n-C16:0) + phosphate  (cytosol)
   Genes: g.1267.peg.4386

55. Phosphatidylserine syntase (n-C16:0) (PSSA160), EC 2.7.8.8
   CDP-1,2-dihexadecanoylglycerol + L-serine -> CMP + H+ + phosphatidylserine (dihexadecanoyl, n-C16:0)  (cytosol)
   Genes: g.1267.peg.572

56. Phosphatidylserine decarboxylase (n-C16:0) (PSD160), EC 4.1.1.65
   H+ + phosphatidylserine (dihexadecanoyl, n-C16:0) -> CO2 + phosphatidylethanolamine (dihexadecanoyl, n-C16:0)  (cytosol)
   Genes: g.1267.peg.2415 or g.1267.peg.305

57. 1-hexadecanoyl-sn-glycerol 3-phosphate O-acyltransferase (n-C16:0) (AGPAT160), EC 2.3.1.51
   1-hexadecanoyl-sn-glycerol 3-phosphate + Palmitoyl-ACP (n-C16:0ACP) -> acyl carrier protein + 1,2-dihexadecanoyl-sn-glycerol 3-phosphate  (cytosol)
   Genes: g.1267.peg.15 or g.1267.peg.1277

58. Lysophospholipase L1 (2-acylglycerophosphotidate, n-C16:0) (LPLIPAL1A160)
   1-hexadecanoyl-sn-glycerol 3-phosphate + H2O -> Glycerol 3-phosphate + H+ + Hexadecanoate (n-C16:0)  (cytosol)
   Genes: g.1267.peg.5096 or g.1267.peg.3422

59. glycerol-3-phosphate acyltransferase (C16:1) (G3PAT161), EC 2.3.1.15
   Glycerol 3-phosphate + cis-hexadec-9-enoyl-[acyl-carrier protein] (n-C16:1) -> 1-hexadec-9-enoyl-sn-glycerol 3-phosphate + acyl carrier protein  (cytosol)
   Genes: g.1267.peg.4253 and g.1267.peg.2541

60. 1-hexadec-7-enoyl-sn-glycerol 3-phosphate O-acyltransferase (n-C16:1) (AGPAT161), EC 2.3.1.51
   1-hexadec-9-enoyl-sn-glycerol 3-phosphate + cis-hexadec-9-enoyl-[acyl-carrier protein] (n-C16:1) -> acyl carrier protein + 1,2-dihexadec-9-enoyl-sn-glycerol 3-phosphate  (cytosol)
   Genes: g.1267.peg.1277 or g.1267.peg.15

61. CDP-diacylglycerol synthetase (n-C16:1) (DASYN161), EC 2.7.7.41
   CTP + H+ + 1,2-dihexadec-9-enoyl-sn-glycerol 3-phosphate -> CDP-1,2-dihexadec-9-enoylglycerol + Diphosphate  (cytosol)
   Genes: g.1267.peg.1990

62. CDP-Diacylglycerol pyrophostatase (n-C16:1) (CDAPPA161), EC 3.6.1.26
   CDP-1,2-dihexadec-9-enoylglycerol + H2O -> CMP + 2 H+ + 1,2-dihexadec-9-enoyl-sn-glycerol 3-phosphate  (cytosol)
   Genes: g.1267.peg.348

63. Phosphatidylglycerol synthase (n-C16:1) (PGSA161), EC 2.7.8.5
   CDP-1,2-dihexadec-9-enoylglycerol + Glycerol 3-phosphate -> CMP + H+ + Phosphatidylglycerophosphate (dihexadec-9-enoyl, n-C16:1)  (cytosol)
   Genes: g.1267.peg.4191 or g.1267.peg.2131

64. phosphatidylglycerol phosphate phosphatase (n-C16:1) (PGPP161), EC 3.1.3.27
   H2O + Phosphatidylglycerophosphate (dihexadec-9-enoyl, n-C16:1) -> Phosphatidylglycerol (dihexadec-9-enoyl, n-C16:1) + phosphate  (cytosol)
   Genes: g.1267.peg.4386

65. Phosphatidylserine syntase (n-C16:1) (PSSA161), EC 2.7.8.8
   CDP-1,2-dihexadec-9-enoylglycerol + L-serine -> CMP + H+ + phosphatidylserine (dihexadec-9-enoyl, n-C16:1)  (cytosol)
   Genes: g.1267.peg.572

66. Phosphatidylserine decarboxylase (n-C16:1) (PSD161), EC 4.1.1.65
   H+ + phosphatidylserine (dihexadec-9-enoyl, n-C16:1) -> CO2 + phosphatidylethanolamine (dihexadec-9enoyl, n-C16:1)  (cytosol)
   Genes: g.1267.peg.2415 or g.1267.peg.305

67. Lysophospholipase L1 (2-acylglycerophosphotidate, n-C16:1) (LPLIPAL1A161)
   1-hexadec-9-enoyl-sn-glycerol 3-phosphate + H2O -> Glycerol 3-phosphate + H+ + Hexadecenoate (n-C16:1)  (cytosol)
   Genes: g.1267.peg.5096 or g.1267.peg.3422

68. glycerol-3-phosphate acyltransferase (C18:0) (G3PAT180), EC 2.3.1.15
   Glycerol 3-phosphate + Octadecanoyl-ACP (n-C18:0ACP) -> 1-octadecanoyl-sn-glycerol 3-phosphate + acyl carrier protein  (cytosol)
   Genes: g.1267.peg.2541 and g.1267.peg.4253

69. stearoyl-1-acylglycerol-3-phosphate O-acyltransferase (ACOAAGPAT180)
   1-octadecanoyl-sn-glycerol 3-phosphate + Stearoyl-CoA (n-C18:0CoA) -> CoA + 1,2-dioctadecanoyl-sn-glycerol 3-phosphate  (cytosol)
   Genes: g.1267.peg.15 or g.1267.peg.1277

70. CDP-diacylglycerol synthetase (n-C18:0) (DASYN180), EC 2.7.7.41
   CTP + H+ + 1,2-dioctadecanoyl-sn-glycerol 3-phosphate -> CDP-1,2-dioctadecanoylglycerol + Diphosphate  (cytosol)
   Genes: g.1267.peg.1990

71. CDP-Diacylglycerol pyrophostatase (n-C18:0) (CDAPPA180), EC 3.6.1.26
   CDP-1,2-dioctadecanoylglycerol + H2O -> CMP + 2 H+ + 1,2-dioctadecanoyl-sn-glycerol 3-phosphate  (cytosol)
   Genes: g.1267.peg.348

72. Phosphatidate phosphatase (n-C18:0) (PAPA180)
   H2O + 1,2-dioctadecanoyl-sn-glycerol 3-phosphate -> 1,2-Diacyl-sn-glycerol (dioctadecanoyl, n-C18:0) + phosphate  (cytosol)

73. diacylglycerol kinase (n-C18:0) (DAGK180)
   1,2-Diacyl-sn-glycerol (dioctadecanoyl, n-C18:0) + ATP -> ADP + H+ + 1,2-dioctadecanoyl-sn-glycerol 3-phosphate  (cytosol)
   Genes: g.1267.peg.969 or g.1267.peg.1629

74. Phosphatidylglycerol synthase (n-C18:0) (PGSA180), EC 2.7.8.5
   CDP-1,2-dioctadecanoylglycerol + Glycerol 3-phosphate -> CMP + H+ + Phosphatidylglycerophosphate (dioctadecanoyl, n-C18:0)  (cytosol)
   Genes: g.1267.peg.4191 or g.1267.peg.2131

75. phosphatidylglycerol phosphate phosphatase (n-C18:0) (PGPP180), EC 3.1.3.27
   H2O + Phosphatidylglycerophosphate (dioctadecanoyl, n-C18:0) -> Phosphatidylglycerol (dioctadecanoyl, n-C18:0) + phosphate  (cytosol)
   Genes: g.1267.peg.4386

76. Phosphatidylserine syntase (n-C18:0) (PSSA180), EC 2.7.8.8
   CDP-1,2-dioctadecanoylglycerol + L-serine -> CMP + H+ + phosphatidylserine (dioctadecanoyl, n-C18:0)  (cytosol)
   Genes: g.1267.peg.572

77. Phosphatidylserine decarboxylase (n-C18:0) (PSD180), EC 4.1.1.65
   H+ + phosphatidylserine (dioctadecanoyl, n-C18:0) -> CO2 + phosphatidylethanolamine (dioctadecanoyl, n-C18:0)  (cytosol)
   Genes: g.1267.peg.2415 or g.1267.peg.305

78. 1-octadecanoyl-sn-glycerol 3-phosphate O-acyltransferase (n-C18:0) (AGPAT180), EC 2.3.1.51
   1-octadecanoyl-sn-glycerol 3-phosphate + Octadecanoyl-ACP (n-C18:0ACP) -> acyl carrier protein + 1,2-dioctadecanoyl-sn-glycerol 3-phosphate  (cytosol)
   Genes: g.1267.peg.15 or g.1267.peg.1277

79. Lysophospholipase L1 (2-acylglycerophosphotidate, n-C18:0) (LPLIPAL1A180)
   1-octadecanoyl-sn-glycerol 3-phosphate + H2O -> Glycerol 3-phosphate + H+ + octadecanoate (n-C18:0)  (cytosol)
   Genes: g.1267.peg.3422 or g.1267.peg.5096

80. glycerol-3-phosphate acyltransferase (C18:1) (G3PAT181), EC 2.3.1.15
   Glycerol 3-phosphate + cis-octadec-11-enoyl-[acyl-carrier protein] (n-C18:1) -> 1-octadec-11-enoyl-sn-glycerol 3-phosphate + acyl carrier protein  (cytosol)
   Genes: g.1267.peg.2541 and g.1267.peg.4253

81. 1-octadec-7-enoyl-sn-glycerol 3-phosphate O-acyltransferase (n-C18:1) (AGPAT181), EC 2.3.1.51
   1-octadec-11-enoyl-sn-glycerol 3-phosphate + cis-octadec-11-enoyl-[acyl-carrier protein] (n-C18:1) -> acyl carrier protein + 1,2-dioctadec-11-enoyl-sn-glycerol 3-phosphate  (cytosol)
   Genes: g.1267.peg.1277 or g.1267.peg.15

82. CDP-diacylglycerol synthetase (n-C18:1) (DASYN181), EC 2.7.7.41
   CTP + H+ + 1,2-dioctadec-11-enoyl-sn-glycerol 3-phosphate -> CDP-1,2-dioctadec-11-enoylglycerol + Diphosphate  (cytosol)
   Genes: g.1267.peg.1990

83. CDP-Diacylglycerol pyrophostatase (n-C18:1) (CDAPPA181), EC 3.6.1.26
   CDP-1,2-dioctadec-11-enoylglycerol + H2O -> CMP + 2 H+ + 1,2-dioctadec-11-enoyl-sn-glycerol 3-phosphate  (cytosol)
   Genes: g.1267.peg.348

84. Phosphatidylglycerol synthase (n-C18:1) (PGSA181), EC 2.7.8.5
   CDP-1,2-dioctadec-11-enoylglycerol + Glycerol 3-phosphate -> CMP + H+ + Phosphatidylglycerophosphate (dioctadec-11-enoyl, n-C18:1)  (cytosol)
   Genes: g.1267.peg.2131 or g.1267.peg.4191

85. phosphatidylglycerol phosphate phosphatase (n-C18:1) (PGPP181), EC 3.1.3.27
   H2O + Phosphatidylglycerophosphate (dioctadec-11-enoyl, n-C18:1) -> Phosphatidylglycerol (dioctadec-11-enoyl, n-C18:1) + phosphate  (cytosol)
   Genes: g.1267.peg.4386

86. Phosphatidylserine syntase (n-C18:1) (PSSA181), EC 2.7.8.8
   CDP-1,2-dioctadec-11-enoylglycerol + L-serine -> CMP + H+ + phosphatidylserine (dioctadec-11-enoyl, n-C18:1)  (cytosol)
   Genes: g.1267.peg.572

87. Phosphatidylserine decarboxylase (n-C18:1) (PSD181), EC 4.1.1.65
   H+ + phosphatidylserine (dioctadec-11-enoyl, n-C18:1) -> CO2 + phosphatidylethanolamine (dioctadec-11-enoyl, n-C18:1)  (cytosol)
   Genes: g.1267.peg.2415 or g.1267.peg.305

88. Lysophospholipase L1 (2-acylglycerophosphotidate, n-C18:1) (LPLIPAL1A181)
   1-octadec-11-enoyl-sn-glycerol 3-phosphate + H2O -> Glycerol 3-phosphate + H+ + octadecenoate (n-C18:1)  (cytosol)
   Genes: g.1267.peg.3422 or g.1267.peg.5096

89. anteisopentadecanoyl-glycerol-3-phosphate O-acyltransferase (G3PATAI15)
   fa4coa,Anteiso-C15:0 CoA Anteisopentadecanoyl-CoA + Glycerol 3-phosphate + H+ -> 1-anteisopentadecanoyl-sn-glycerol 3-phosphate (12-methyl-tetradecanoyl, anteiso-C15) + CoA  (cytosol)
   Genes: g.1267.peg.2541 and g.1267.peg.4253

90. anteisopentadecanoyl-1-acylglycerol-3-phosphate O-acyltransferase (ACOAAGPATAI15)
   1-anteisopentadecanoyl-sn-glycerol 3-phosphate (12-methyl-tetradecanoyl, anteiso-C15) + fa4coa,Anteiso-C15:0 CoA Anteisopentadecanoyl-CoA -> CoA + H+ + 1,2-dianteisopentadecanoyl-sn-glycerol 3-phosphate (12-methyl-tetradecanoyl, anteiso-C15)  (cytosol)
   Genes: g.1267.peg.1277 or g.1267.peg.15

91. anteisopentadecanoyl-phosphatidate cytidylyltransferase (DASYNAI15)
   CTP + H+ + 1,2-dianteisopentadecanoyl-sn-glycerol 3-phosphate (12-methyl-tetradecanoyl, anteiso-C15) -> CDP-1,2-dianteisopentadecanoylglycerol (12-methyl-tetradecanoyl, anteiso-C15) + Diphosphate  (cytosol)
   Genes: g.1267.peg.1990

92. anteisopentadecanoyl-CDPdiacylglycerolsn-glycerol-3-phosphate 3-phosphatidyltransferase (PGSAAI15)
   CDP-1,2-dianteisopentadecanoylglycerol (12-methyl-tetradecanoyl, anteiso-C15) + Glycerol 3-phosphate -> CMP + H+ + Phosphatidylglycerophosphate (12-methyl-tetradecanoyl, anteiso-C15)  (cytosol)
   Genes: g.1267.peg.4191 or g.1267.peg.2131

93. anteisopentadecanoyl-Phosphatidylglycerophosphate phosphohydrolase (PGPPAI15)
   H2O + Phosphatidylglycerophosphate (12-methyl-tetradecanoyl, anteiso-C15) -> Phosphatidylglycerol (12-methyl-tetradecanoyl, anteiso-C15) + phosphate  (cytosol)
   Genes: g.1267.peg.4386

94. anteisopentadecanoyl-CDPdiacylglycerol-serine O-phosphatidyltransferase (PSSAAI15)
   CDP-1,2-dianteisopentadecanoylglycerol (12-methyl-tetradecanoyl, anteiso-C15) + L-serine -> CMP + H+ + Phosphatidylserine (12-methyl-tetradecanoyl, anteiso-C15)  (cytosol)
   Genes: g.1267.peg.572

95. anteisopentadecanoyl-phosphatidylserine decarboxylase (PSDAI15)
   H+ + Phosphatidylserine (12-methyl-tetradecanoyl, anteiso-C15) -> CO2 + Phosphatidylethanolamine (12-methyl-tetradecanoyl, anteiso-C15)  (cytosol)
   Genes: g.1267.peg.305 or g.1267.peg.2415

96. anteisoheptadecanoyl-glycerol-3-phosphate O-acyltransferase (G3PATAI17)
   fa12coa,Anteiso-C17:0 CoA Anteisoheptadecanoyl-CoA + Glycerol 3-phosphate -> 1-anteisoheptadecanoyl-sn-glycerol 3-phosphate (14-methyl-hexadecanoyl, anteiso-C17) + CoA  (cytosol)
   Genes: g.1267.peg.2541 and g.1267.peg.4253

97. anteisoheptadecanoyl-1-acylglycerol-3-phosphate O-acyltransferase (ACOAAGPATAI17)
   1-anteisoheptadecanoyl-sn-glycerol 3-phosphate (14-methyl-hexadecanoyl, anteiso-C17) + fa12coa,Anteiso-C17:0 CoA Anteisoheptadecanoyl-CoA -> CoA + 1,2-dianteisoheptadecanoyl-sn-glycerol 3-phosphate (14-methyl-hexadecanoyl, anteiso-C17)  (cytosol)
   Genes: g.1267.peg.15 or g.1267.peg.1277

98. anteisoheptadecanoyl-phosphatidate cytidylyltransferase (DASYNAI17)
   CTP + H+ + 1,2-dianteisoheptadecanoyl-sn-glycerol 3-phosphate (14-methyl-hexadecanoyl, anteiso-C17) -> CDP-1,2-dianteisoheptadecanoylglycerol (14-methyl-hexadecanoyl, anteiso-C17) + Diphosphate  (cytosol)
   Genes: g.1267.peg.1990